Biosynthesis of secondary metabolites - Sphingopyxis indica (part 2 of 2)
KEGG pathway sina01110
Organism: Sphingopyxis indica (Prokaryotes > Bacteria > Alphaproteobacteria > Sphingopyxis)
The steps and any description are KEGG's general ones. This genome's genes are matched to them by orthology.
Only part of this genome's gene assignments is listed here.

Further reactions:
* Acetyl-CoA <=> Malonyl-CoA. ATP + Acetyl-CoA + HCO3- <=> ADP + Orthophosphate + Malonyl-CoA (R00742, EC 6.4.1.2). Catalysed by acetyl-CoA carboxylase, biotin carboxylase subunit: accC (KNJ79_06280); acetyl-CoA carboxylase carboxyl transferase subunit alpha: KNJ79_12550; acetyl-CoA carboxylase carboxyl transferase subunit beta: accD (KNJ79_10430); acetyl-CoA carboxylase biotin carboxyl carrier protein: accB (KNJ79_06285).
* Acetaldehyde <=> Acetate. Acetaldehyde + NAD+ + H2O <=> Acetate + NADH + H+ (R00710, EC 1.2.1.3). Catalysed by aldehyde dehydrogenase (NAD+): KNJ79_03860.
* Acetate <=> Acetyl-CoA. ATP + Acetate + CoA <=> AMP + Diphosphate + Acetyl-CoA (R00235, EC 6.2.1.1). Catalysed by acetyl-CoA synthetase: acs (KNJ79_12610).
* cis-beta-D-Glucosyl-2-hydroxycinnamate <=> cis-2-Hydroxycinnamate. cis-beta-D-Glucosyl-2-hydroxycinnamate + H2O <=> cis-2-Hydroxycinnamate + D-Glucose (R04998, EC 3.2.1.21). Catalysed by beta-glucosidase: KNJ79_04100, bglX (KNJ79_06775), KNJ79_07020, KNJ79_12120, KNJ79_12230; beta-glucosidase: KNJ79_06800.
* Acetaldehyde <=> Acetate. Acetaldehyde + NADP+ + H2O <=> Acetate + NADPH + H+ (R00711, EC 1.2.1.-). Catalysed by aldehyde dehydrogenase: KNJ79_07520.
* Malonyl-CoA <=> Dodecanoyl-[acyl-carrier protein]. Malonyl-CoA + Acetyl-CoA <=> Dodecanoyl-[acyl-carrier protein] (R11671). Catalysed by 3-oxoacyl-[acyl-carrier protein] reductase: KNJ79_03185, KNJ79_04500, fabG (KNJ79_05970); enoyl-[acyl-carrier protein] reductase I: KNJ79_13085, KNJ79_21160; [acyl-carrier-protein] S-malonyltransferase: KNJ79_01815, fabD.
* L-Aspartate <=> Oxaloacetate. L-Aspartate + 2-Oxoglutarate <=> Oxaloacetate + L-Glutamate (R00355, EC 2.6.1.1). Catalysed by aspartate aminotransferase: KNJ79_03665.
* Oxaloacetate <=> Phosphoenolpyruvate. ATP + Oxaloacetate <=> ADP + Phosphoenolpyruvate + CO2 (R00341, EC 4.1.1.49). Catalysed by phosphoenolpyruvate carboxykinase (ATP): KNJ79_17045.
* Pyruvate <=> Phosphoenolpyruvate. ATP + Pyruvate <=> ADP + Phosphoenolpyruvate (R00200, EC 2.7.1.40). Catalysed by pyruvate kinase: pyk (KNJ79_14235).
* Pyruvate <=> Acetyl-CoA. Pyruvate + CoA + NAD+ <=> Acetyl-CoA + CO2 + NADH + H+ (R00209, EC 1.2.1.104). Catalysed by pyruvate dehydrogenase E1 component subunit alpha: pdhA (KNJ79_11615); pyruvate dehydrogenase E1 component subunit beta: KNJ79_11610; dihydrolipoyl dehydrogenase: lpdA; pyruvate dehydrogenase E2 component (dihydrolipoyllysine-residue acetyltransferase): KNJ79_09790.
* Pyruvate <=> Acetyl-CoA. 2 Reduced ferredoxin + Acetyl-CoA + CO2 + 2 H+ <=> 2 Oxidized ferredoxin + Pyruvate + CoA (R01196, EC 1.2.7.11). Catalysed by 2-oxoglutarate/2-oxoacid ferredoxin oxidoreductase subunit alpha: KNJ79_09905; 2-oxoglutarate/2-oxoacid ferredoxin oxidoreductase subunit beta: KNJ79_09910.
* Feruloyl-CoA <=> 4-Hydroxy-3-methoxyphenyl-beta-hydroxypropanoyl-CoA. Feruloyl-CoA + H2O <=> 4-Hydroxy-3-methoxyphenyl-beta-hydroxypropanoyl-CoA (R05772, EC 4.1.2.61). Catalysed by feruloyl-CoA hydratase/lyase: KNJ79_13915.
* 4-Hydroxy-3-methoxyphenyl-beta-hydroxypropanoyl-CoA <=> 4-Hydroxy-3-methoxy-benzaldehyde. 4-Hydroxy-3-methoxyphenyl-beta-hydroxypropanoyl-CoA <=> 4-Hydroxy-3-methoxy-benzaldehyde + Acetyl-CoA (R05773, EC 4.1.2.61). Catalysed by feruloyl-CoA hydratase/lyase: KNJ79_13915.
* Sinapyl alcohol <=> Syringyl lignin (R03919, EC 1.11.1.21). Catalysed by catalase-peroxidase: katG (KNJ79_15530).
* Dopamine <=> 3,4-Dihydroxyphenylacetaldehyde. Dopamine + H2O + Oxygen <=> 3,4-Dihydroxyphenylacetaldehyde + Ammonia + Hydrogen peroxide (R04300, EC 1.4.3.4). Catalysed by monoamine oxidase: KNJ79_12495.
* L-Tyrosine <=> 3-(4-Hydroxyphenyl)pyruvate. L-Tyrosine + 2-Oxoglutarate <=> 3-(4-Hydroxyphenyl)pyruvate + L-Glutamate (R00734, EC 2.6.1.1, 2.6.1.9). Catalysed by aspartate aminotransferase: KNJ79_03665; histidinol-phosphate aminotransferase: KNJ79_22135.
* Coniferyl alcohol <=> Guaiacyl lignin (R02596, EC 1.11.1.21). Catalysed by catalase-peroxidase: katG.
* 4-Coumaryl alcohol <=> p-Hydroxyphenyl lignin (R04007, EC 1.11.1.21). Catalysed by catalase-peroxidase: katG.
* all-trans-Neurosporene <=> beta-Zeacarotene (R04801, EC 5.5.1.19). Catalysed by lycopene beta-cyclase: crtY.
* Dimethylallyl diphosphate <=> tRNA containing 6-isopentenyladenosine. Dimethylallyl diphosphate + tRNA adenine <=> Diphosphate + tRNA containing 6-isopentenyladenosine (R01122, EC 2.5.1.75). Catalysed by tRNA dimethylallyltransferase: miaA (KNJ79_07830).
* Dimethylallyl diphosphate <=> 1-Hydroxy-2-methyl-2-butenyl 4-diphosphate. Dimethylallyl diphosphate + 2 Oxidized ferredoxin + H2O <=> 1-Hydroxy-2-methyl-2-butenyl 4-diphosphate + 2 Reduced ferredoxin + 2 H+ (R08210, EC 1.17.7.4). Catalysed by 4-hydroxy-3-methylbut-2-en-1-yl diphosphate reductase: ispH.
* Menaquinone <=> Menaquinol. Menaquinone + H+ + NADH <=> Menaquinol + NAD+ (R02964, EC 1.6.5.2). Catalysed by NAD(P)H dehydrogenase (quinone): wrbA (KNJ79_16865), wrbA (KNJ79_21185).
* Isochorismate <=> Salicylate. Isochorismate <=> Salicylate + Pyruvate (R06602, EC 4.2.99.21). Catalysed by isochorismate pyruvate lyase: KNJ79_11790.
* Phylloquinol <=> Phylloquinone. Phylloquinone + NADH + H+ <=> Phylloquinol + NAD+ (R03816, EC 1.6.5.2). Catalysed by NAD(P)H dehydrogenase (quinone): wrbA.
* L-Valine <=> 3-Methyl-2-oxobutanoic acid. L-Valine + H2O + NAD+ <=> 3-Methyl-2-oxobutanoic acid + Ammonia + NADH + H+ (R01434, EC 1.4.1.9). Catalysed by leucine dehydrogenase: KNJ79_12305, KNJ79_16800.
* L-Isoleucine <=> (S)-3-Methyl-2-oxopentanoic acid. L-Isoleucine + NAD+ + H2O <=> (S)-3-Methyl-2-oxopentanoic acid + Ammonia + NADH + H+ (R02196, EC 1.4.1.9). Catalysed by leucine dehydrogenase: KNJ79_12305, KNJ79_16800.
* 2-Oxoglutarate <=> Succinyl-CoA. 2 Reduced ferredoxin + Succinyl-CoA + CO2 + 2 H+ <=> 2 Oxidized ferredoxin + 2-Oxoglutarate + CoA (R01197, EC 1.2.7.11, 1.2.7.3). Catalysed by 2-oxoglutarate/2-oxoacid ferredoxin oxidoreductase subunit alpha: KNJ79_09905; 2-oxoglutarate/2-oxoacid ferredoxin oxidoreductase subunit beta: KNJ79_09910.
* 2-Oxoglutarate <=> Succinyl-CoA. 2-Oxoglutarate + CoA + NAD+ <=> Succinyl-CoA + CO2 + NADH + H+ (R08549, EC 1.2.1.105). Catalysed by 2-oxoglutarate dehydrogenase E1 component: KNJ79_16600; dihydrolipoyl dehydrogenase: lpdA; 2-oxoglutarate dehydrogenase E2 component (dihydrolipoamide succinyltransferase): odhB (KNJ79_16595).
* L-Glutamate <=> 2-Oxoglutarate. 2 L-Glutamate + NADP+ <=> L-Glutamine + 2-Oxoglutarate + NADPH + H+ (R00114, EC 1.4.1.13). Catalysed by glutamate synthase (NADPH) large chain: gltB (KNJ79_15505); glutamate synthase (NADPH) small chain: KNJ79_15495.
* L-Glutamate <=> L-Glutamyl 5-phosphate. ATP + L-Glutamate <=> ADP + L-Glutamyl 5-phosphate (R00239, EC 2.7.2.11). Catalysed by glutamate 5-kinase: KNJ79_16550.
* L-Glutamate <=> N-Acetyl-L-glutamate. Acetyl-CoA + L-Glutamate <=> CoA + N-Acetyl-L-glutamate (R00259, EC 2.3.1.1). Catalysed by glutamate N-acetyltransferase / amino-acid N-acetyltransferase: argJ (KNJ79_03855).
* N-Acetyl-L-glutamate <=> N-Acetyl-L-glutamate 5-phosphate. ATP + N-Acetyl-L-glutamate <=> ADP + N-Acetyl-L-glutamate 5-phosphate (R02649, EC 2.7.2.8). Catalysed by acetylglutamate kinase: argB (KNJ79_01255).
* L-Glutamate + L-Aspartate 4-semialdehyde <=> 2-Oxoglutarate + L-2,4-Diaminobutanoate (R06977, EC 2.6.1.76). Catalysed by diaminobutyrate-2-oxoglutarate transaminase: ectB (KNJ79_07390).
* Uroporphyrinogen I <=> Coproporphyrinogen I. Uroporphyrinogen I <=> Coproporphyrinogen I + 4 CO2 (R04972, EC 4.1.1.37). Catalysed by uroporphyrinogen decarboxylase: hemE.
* Heme <=> Heme O. Heme + H2O + trans,trans-Farnesyl diphosphate <=> Heme O + Diphosphate (R07411, EC 2.5.1.141). Catalysed by heme o synthase: KNJ79_08410.
* Heme O <=> Heme A. Heme O + H2O + 2 Acceptor <=> Heme A + 2 Reduced acceptor (R07412, EC 1.17.99.9). Catalysed by heme a synthase: KNJ79_16700.
* 3-Phospho-D-glycerate <=> 3-Phospho-D-glyceroyl phosphate. ATP + 3-Phospho-D-glycerate <=> ADP + 3-Phospho-D-glyceroyl phosphate (R01512, EC 2.7.2.3). Catalysed by phosphoglycerate kinase: KNJ79_11260.
* 3-Phospho-D-glycerate <=> 3-Phosphonooxypyruvate. 3-Phospho-D-glycerate + NAD+ <=> 3-Phosphonooxypyruvate + NADH + H+ (R01513, EC 1.1.1.95). Catalysed by D-3-phosphoglycerate dehydrogenase / 2-oxoglutarate reductase: serA (KNJ79_13275).
* L-Serine <=> Pyruvate. L-Serine <=> Pyruvate + Ammonia (R00220, EC 4.3.1.17, 4.3.1.19). Catalysed by L-serine dehydratase: KNJ79_12750; threonine dehydratase: KNJ79_11900, KNJ79_12825.
* L-Serine <=> O-Phospho-L-serine. O-Phospho-L-serine + H2O <=> L-Serine + Orthophosphate (R00582, EC 3.1.3.3). Catalysed by phosphoserine phosphatase: serB (KNJ79_07835).
* O-Phospho-L-serine <=> 3-Phosphonooxypyruvate. O-Phospho-L-serine + 2-Oxoglutarate <=> 3-Phosphonooxypyruvate + L-Glutamate (R04173, EC 2.6.1.52). Catalysed by phosphoserine aminotransferase: KNJ79_13270.
* L-Cystathionine <=> L-Homocysteine. L-Cystathionine + H2O <=> L-Homocysteine + Ammonia + Pyruvate (R01286, EC 4.4.1.13). Catalysed by cysteine-S-conjugate beta-lyase: metC (KNJ79_00710), metC (KNJ79_02530).
* L-Homocysteine <=> L-Methionine. 5-Methyltetrahydrofolate + L-Homocysteine <=> Tetrahydrofolate + L-Methionine (R00946, EC 2.1.1.13). Catalysed by 5-methyltetrahydrofolate--homocysteine methyltransferase: KNJ79_04005, metH (KNJ79_04015).
* 2-(2'-Methylthio)ethylmalic acid <=> 3-(2'-Methylthio)ethylmalic acid (R08620, EC 4.2.1.170). Catalysed by 3-isopropylmalate/(R)-2-methylmalate dehydratase large subunit: leuC.
* 2-Oxo-5-methylthiopentanoic acid <=> Homomethionine. 2-Oxo-5-methylthiopentanoic acid + L-Amino acid <=> Homomethionine + 2-Oxo acid (R08622, EC 2.6.1.-). Catalysed by branched-chain amino acid aminotransferase: KNJ79_04070.
* L-Homocysteine <=> L-Methionine. 5-Methyltetrahydropteroyltri-L-glutamate + L-Homocysteine <=> Tetrahydropteroyltri-L-glutamate + L-Methionine (R04405, EC 2.1.1.14). Catalysed by 5-methyltetrahydropteroyltriglutamate--homocysteine methyltransferase: metE (KNJ79_05625), KNJ79_08515.
* 2-Phospho-D-glycerate <=> Phosphoenolpyruvate. 2-Phospho-D-glycerate <=> Phosphoenolpyruvate + H2O (R00658, EC 4.2.1.11). Catalysed by enolase 1/2/3: eno (KNJ79_08500), eno (KNJ79_11635).
* 2-Phospho-D-glycerate <=> 3-Phospho-D-glycerate (R01518, EC 5.4.2.11). Catalysed by 2,3-bisphosphoglycerate-dependent phosphoglycerate mutase: gpmA (KNJ79_21840).
* Ammonia <=> L-Glutamine. L-Glutamine + H2O <=> L-Glutamate + Ammonia (R00256, EC 3.5.1.2, 6.3.5.5). Catalysed by carbamoyl-phosphate synthase large subunit: carB; carbamoyl-phosphate synthase small subunit: carA; phosphoribosylformylglycinamidine synthase subunit PurQ / glutaminase: purQ (KNJ79_16015).
* L-Proline <=> (S)-1-Pyrroline-5-carboxylate. L-Proline + NAD+ <=> (S)-1-Pyrroline-5-carboxylate + NADH + H+ (R01248, EC 1.5.1.2). Catalysed by pyrroline-5-carboxylate reductase: proC (KNJ79_04060).
* L-Proline <=> (S)-1-Pyrroline-5-carboxylate. L-Proline + NADP+ <=> (S)-1-Pyrroline-5-carboxylate + NADPH + H+ (R01251, EC 1.5.1.2). Catalysed by pyrroline-5-carboxylate reductase: proC.
* L-Proline <=> (S)-1-Pyrroline-5-carboxylate. L-Proline + Quinone <=> (S)-1-Pyrroline-5-carboxylate + Hydroquinone (R01253, EC 1.5.5.2). Catalysed by RHH-type transcriptional regulator, proline utilization regulon repressor / proline dehydrogenase / delta 1-pyrroline-5-carboxylate dehydrogenase: putA (KNJ79_21615).
* ATP + Glycerol <=> ADP + sn-Glycerol 3-phosphate (R00847, EC 2.7.1.30). Catalysed by glycerol kinase: KNJ79_14945.
* Links 1-Acylglycerol and Glycerol. 1-Acylglycerol + H2O <=> Glycerol + Fatty acid (R01351, EC 3.1.1.23). Catalysed by acylglycerol lipase: KNJ79_22020.
* Links D-Glyceraldehyde and D-Glycerate. D-Glyceraldehyde + NAD+ + H2O <=> D-Glycerate + NADH + H+ (R01752, EC 1.2.1.3). Catalysed by aldehyde dehydrogenase (NAD+): KNJ79_03860.
* CDP-diacylglycerol <=> Phosphatidylserine. CDP-diacylglycerol + L-Serine <=> CMP + Phosphatidylserine (R01800, EC 2.7.8.8). Catalysed by CDP-diacylglycerol---serine O-phosphatidyltransferase: KNJ79_15015.
* Phosphatidylserine <=> Phosphatidylethanolamine. Phosphatidylserine <=> Phosphatidylethanolamine + CO2 (R02055, EC 4.1.1.65). Catalysed by phosphatidylserine decarboxylase: KNJ79_15020.
* Phosphatidate <=> CDP-diacylglycerol. CTP + Phosphatidate <=> Diphosphate + CDP-diacylglycerol (R01799, EC 2.7.7.41). Catalysed by phosphatidate cytidylyltransferase: KNJ79_14980.
* Phosphatidate <=> 1-Acyl-sn-glycerol 3-phosphate. Phosphatidate + CoA <=> 1-Acyl-sn-glycerol 3-phosphate + Acyl-CoA (R02241, EC 2.3.1.51). Catalysed by 1-acyl-sn-glycerol-3-phosphate acyltransferase: KNJ79_22145.
* ADP <=> ATP. ATP + NDP <=> ADP + Nucleoside triphosphate (R00331, EC 2.7.4.6). Catalysed by nucleoside-diphosphate kinase: ndk (KNJ79_10775).
* L-Glutamate 5-semialdehyde <=> L-Glutamyl 5-phosphate. L-Glutamate 5-semialdehyde + Orthophosphate + NADP+ <=> L-Glutamyl 5-phosphate + NADPH + H+ (R03313, EC 1.2.1.41). Catalysed by glutamate-5-semialdehyde dehydrogenase: KNJ79_16120.
* N-Acetyl-L-glutamate 5-semialdehyde <=> N-Acetyl-L-glutamate 5-phosphate. N-Acetyl-L-glutamate 5-semialdehyde + Orthophosphate + NADP+ <=> N-Acetyl-L-glutamate 5-phosphate + NADPH + H+ (R03443, EC 1.2.1.38). Catalysed by N-acetyl-gamma-glutamyl-phosphate reductase: argC (KNJ79_04590).
* L-Ornithine <=> Putrescine. L-Ornithine <=> Putrescine + CO2 (R00670, EC 4.1.1.17). Catalysed by ornithine decarboxylase: KNJ79_08295.
* sn-Glycerol 3-phosphate <=> Glycerone phosphate. sn-Glycerol 3-phosphate + NAD+ <=> Glycerone phosphate + NADH + H+ (R00842, EC 1.1.1.94). Catalysed by glycerol-3-phosphate dehydrogenase (NAD(P)+): KNJ79_22075.
* sn-Glycerol 3-phosphate <=> Glycerone phosphate. sn-Glycerol 3-phosphate + NADP+ <=> Glycerone phosphate + NADPH + H+ (R00844, EC 1.1.1.94). Catalysed by glycerol-3-phosphate dehydrogenase (NAD(P)+): KNJ79_22075.
* sn-Glycerol 3-phosphate <=> Glycerone phosphate. sn-Glycerol 3-phosphate + FAD <=> Glycerone phosphate + FADH2 (R00848, EC 1.1.5.3). Catalysed by glycerol-3-phosphate dehydrogenase: glpD (KNJ79_04280).
* sn-Glycerol 3-phosphate <=> 1-Acyl-sn-glycerol 3-phosphate. Acyl phosphate + sn-Glycerol 3-phosphate <=> 1-Acyl-sn-glycerol 3-phosphate + Orthophosphate (R12241, EC 2.3.1.275). Catalysed by acyl phosphate:glycerol-3-phosphate acyltransferase: plsY (KNJ79_11860).
* D-Ribulose 5-phosphate <=> D-Xylulose 5-phosphate (R01529, EC 5.1.3.1). Catalysed by ribulose-phosphate 3-epimerase: KNJ79_02835.
* 2-Polyprenyl-6-methoxy-1,4-benzoquinone <=> 2-Polyprenyl-3-methyl-6-methoxy-1,4-benzoquinone. 2-Polyprenyl-6-methoxy-1,4-benzoquinone + S-Adenosyl-L-methionine <=> 2-Polyprenyl-3-methyl-6-methoxy-1,4-benzoquinone + S-Adenosyl-L-homocysteine (R08774). Catalysed by demethylmenaquinone methyltransferase / 2-methoxy-6-polyprenyl-1,4-benzoquinol methylase: KNJ79_18615.
* 2-Polyprenyl-3-methyl-6-methoxy-1,4-benzoquinone <=> 2-Polyprenyl-3-methyl-5-hydroxy-6-methoxy-1,4-benzoquinone. 2-Polyprenyl-3-methyl-6-methoxy-1,4-benzoquinone + Reduced acceptor + Oxygen <=> 2-Polyprenyl-3-methyl-5-hydroxy-6-methoxy-1,4-benzoquinone + Acceptor + H2O (R08775, EC 1.14.13.-). Catalysed by 3-demethoxyubiquinol 3-hydroxylase: KNJ79_16165.
* D-Fructose 1,6-bisphosphate <=> Glycerone phosphate + D-Glyceraldehyde 3-phosphate (R01068, EC 4.1.2.13). Catalysed by fructose-bisphosphate aldolase, class I: KNJ79_11255.
* D-Glyceraldehyde 3-phosphate <=> Glycerone phosphate (R01015, EC 5.3.1.1). Catalysed by triosephosphate isomerase (TIM): tpiA (KNJ79_06965).
* D-Glyceraldehyde 3-phosphate <=> 3-Phospho-D-glyceroyl phosphate. D-Glyceraldehyde 3-phosphate + Orthophosphate + NAD+ <=> 3-Phospho-D-glyceroyl phosphate + NADH + H+ (R01061, EC 1.2.1.12). Catalysed by glyceraldehyde 3-phosphate dehydrogenase (phosphorylating): gap (KNJ79_11265).
* D-Glyceraldehyde 3-phosphate + D-Fructose 6-phosphate <=> D-Erythrose 4-phosphate + D-Xylulose 5-phosphate. D-Fructose 6-phosphate + D-Glyceraldehyde 3-phosphate <=> D-Erythrose 4-phosphate + D-Xylulose 5-phosphate (R01067, EC 2.2.1.1). Catalysed by transketolase: tkt (KNJ79_11270).
* D-Glyceraldehyde 3-phosphate + Sedoheptulose 7-phosphate <=> D-Xylulose 5-phosphate + D-Ribose 5-phosphate. Sedoheptulose 7-phosphate + D-Glyceraldehyde 3-phosphate <=> D-Ribose 5-phosphate + D-Xylulose 5-phosphate (R01641, EC 2.2.1.1). Catalysed by transketolase: tkt.
* D-Ribose 5-phosphate <=> 5-Phospho-alpha-D-ribose 1-diphosphate. ATP + D-Ribose 5-phosphate <=> AMP + 5-Phospho-alpha-D-ribose 1-diphosphate (R01049, EC 2.7.6.1). Catalysed by ribose-phosphate pyrophosphokinase: KNJ79_18870.
* D-Ribose 5-phosphate <=> D-Ribulose 5-phosphate (R01056, EC 5.3.1.6). Catalysed by ribose 5-phosphate isomerase B: rpiB (KNJ79_11765).
* D-Glyceraldehyde 3-phosphate + Sedoheptulose 7-phosphate <=> D-Erythrose 4-phosphate + D-Fructose 6-phosphate. Sedoheptulose 7-phosphate + D-Glyceraldehyde 3-phosphate <=> D-Erythrose 4-phosphate + D-Fructose 6-phosphate (R08575, EC 2.2.1.2). Catalysed by transaldolase: fsa (KNJ79_12595).
* D-Fructose 6-phosphate <=> D-Fructose 1,6-bisphosphate. D-Fructose 1,6-bisphosphate + H2O <=> D-Fructose 6-phosphate + Orthophosphate (R00762, EC 3.1.3.11). Catalysed by fructose-1,6-bisphosphatase II / sedoheptulose-1,7-bisphosphatase: glpX (KNJ79_17610).
* 2-Oxoadipate <=> Glutaryl-CoA. 2-Oxoadipate + CoA + NAD+ <=> Glutaryl-CoA + CO2 + NADH + H+ (R01933, EC 1.2.1.-). Catalysed by dihydrolipoyl dehydrogenase: lpdA; 2-oxoglutarate dehydrogenase E2 component (dihydrolipoamide succinyltransferase): odhB.
* Glutaryl-CoA <=> Crotonoyl-CoA. Glutaryl-CoA + Electron-transferring flavoprotein <=> Crotonoyl-CoA + Reduced electron-transferring flavoprotein + CO2 (R02488, EC 1.3.8.6). Catalysed by glutaryl-CoA dehydrogenase: KNJ79_22050.
* Indole <=> L-Tryptophan. L-Serine + Indole <=> L-Tryptophan + H2O (R00674, EC 4.2.1.20). Catalysed by tryptophan synthase alpha chain: trpA; tryptophan synthase beta chain: trpB.
* Agmatine <=> N-Carbamoylputrescine. Agmatine + H2O <=> N-Carbamoylputrescine + Ammonia (R01416, EC 3.5.3.12). Catalysed by agmatine deiminase: KNJ79_11805.
* Agmatine <=> N1-[(S)-3-amino-3-carboxypropyl]agmatine. N1-[(S)-3-amino-3-carboxypropyl]agmatine + NADP+ + H2O <=> Agmatine + L-Aspartate 4-semialdehyde + NADPH + H+ (R13291, EC 1.5.1.55). Catalysed by carboxyaminopropylagmatine dehydrogenase: KNJ79_11905.
* Propanoyl-CoA <=> (S)-Methylmalonyl-CoA. ATP + Propanoyl-CoA + HCO3- <=> ADP + Orthophosphate + (S)-Methylmalonyl-CoA (R01859, EC 6.4.1.3). Catalysed by propionyl-CoA carboxylase alpha subunit: KNJ79_09725; propionyl-CoA carboxylase beta subunit: KNJ79_09700.
* Prephenate <=> 3-(4-Hydroxyphenyl)pyruvate. Prephenate + NAD+ <=> 3-(4-Hydroxyphenyl)pyruvate + CO2 + NADH + H+ (R01728, EC 1.3.1.12). Catalysed by cyclohexadieny/prephenate dehydrogenase: KNJ79_22140.
* Isocitrate <=> Oxalosuccinate. Isocitrate + NADP+ <=> Oxalosuccinate + NADPH + H+ (R01899, EC 1.1.1.42). Catalysed by isocitrate dehydrogenase: KNJ79_15025.
* Oxalosuccinate <=> 2-Oxoglutarate. Oxalosuccinate <=> 2-Oxoglutarate + CO2 (R00268, EC 1.1.1.42). Catalysed by isocitrate dehydrogenase: KNJ79_15025.
* (S)-Malate <=> Fumarate. (S)-Malate <=> Fumarate + H2O (R01082, EC 4.2.1.2). Catalysed by fumarate hydratase, class I: KNJ79_03630; fumarate hydratase, class II: fumC (KNJ79_02905).
* alpha-D-Glucose 6-phosphate <=> beta-D-Glucose 6-phosphate (R02739, EC 5.3.1.9). Catalysed by glucose-6-phosphate isomerase: pgi (KNJ79_09685).
* beta-D-Glucose 6-phosphate <=> D-Glucono-1,5-lactone 6-phosphate. beta-D-Glucose 6-phosphate + NADP+ <=> D-Glucono-1,5-lactone 6-phosphate + NADPH + H+ (R02736, EC 1.1.1.363, 1.1.1.49). Catalysed by glucose-6-phosphate 1-dehydrogenase: zwf (KNJ79_22040).
* 6-Phospho-D-gluconate <=> D-Ribulose 5-phosphate. 6-Phospho-D-gluconate + NADP+ <=> D-Ribulose 5-phosphate + CO2 + NADPH + H+ (R01528, EC 1.1.1.44). Catalysed by 6-phosphogluconate dehydrogenase: gnd (KNJ79_15345).
* 6-Phospho-D-gluconate <=> D-Ribulose 5-phosphate. 6-Phospho-D-gluconate + NAD+ <=> D-Ribulose 5-phosphate + CO2 + NADH + H+ (R10221, EC 1.1.1.343). Catalysed by 6-phosphogluconate dehydrogenase: gnd.
* beta-D-Glucose 6-phosphate <=> D-Glucono-1,5-lactone 6-phosphate. beta-D-Glucose 6-phosphate + NAD+ <=> D-Glucono-1,5-lactone 6-phosphate + NADH + H+ (R10907, EC 1.1.1.363). Catalysed by glucose-6-phosphate 1-dehydrogenase: zwf.
* alpha-D-Glucose 6-phosphate <=> beta-D-Fructose 6-phosphate (R02740, EC 5.3.1.9). Catalysed by glucose-6-phosphate isomerase: pgi.
* alpha-D-Glucose 6-phosphate <=> D-Fructose 6-phosphate (R13199, EC 5.3.1.9). Catalysed by glucose-6-phosphate isomerase: pgi.
* D-Glucose 6-phosphate <=> D-Glucose. ATP + D-Glucose <=> ADP + D-Glucose 6-phosphate (R00299, EC 2.7.1.2). Catalysed by glucokinase: glk (KNJ79_07840), KNJ79_22035.
* D-Glucono-1,5-lactone <=> D-Gluconic acid. D-Glucono-1,5-lactone + H2O <=> D-Gluconic acid (R01519, EC 3.1.1.17). Catalysed by gluconolactonase: KNJ79_16940.
* D-Glucose 6-phosphate <=> D-Fructose 6-phosphate (R00771, EC 5.3.1.9). Catalysed by glucose-6-phosphate isomerase: pgi.
* 1D-myo-Inositol 3-phosphate <=> myo-Inositol. 1D-myo-Inositol 3-phosphate + H2O <=> myo-Inositol + Orthophosphate (R01187, EC 3.1.3.25). Catalysed by myo-inositol-1(or 4)-monophosphatase: KNJ79_11220, KNJ79_15370, KNJ79_16185.
* myo-Inositol <=> 2,4,6/3,5-Pentahydroxycyclohexanone. myo-Inositol + NAD+ <=> 2,4,6/3,5-Pentahydroxycyclohexanone + NADH + H+ (R01183, EC 1.1.1.18). Catalysed by myo-inositol 2-dehydrogenase / D-chiro-inositol 1-dehydrogenase: iolG (KNJ79_15425).
* L-Homoserine <=> O-Succinyl-L-homoserine. Succinyl-CoA + L-Homoserine <=> CoA + O-Succinyl-L-homoserine (R01777, EC 2.3.1.46). Catalysed by homoserine O-acetyltransferase/O-succinyltransferase: KNJ79_22130.
* Succinate <=> Succinyl-CoA. ATP + Succinate + CoA <=> ADP + Orthophosphate + Succinyl-CoA (R00405, EC 6.2.1.5). Catalysed by succinyl-CoA synthetase alpha subunit: sucD (KNJ79_16610); succinyl-CoA synthetase beta subunit: sucC (KNJ79_03685).
* Succinate <=> Fumarate. Quinone + Succinate <=> Hydroquinone + Fumarate (R02164, EC 1.3.5.1). Catalysed by succinate dehydrogenase flavoprotein subunit: KNJ79_03220; succinate dehydrogenase iron-sulfur subunit: KNJ79_16635; succinate dehydrogenase cytochrome b subunit: sdhC (KNJ79_03210); succinate dehydrogenase membrane anchor subunit: sdhD (KNJ79_03215).
* L-Threonine <=> Glycine. L-Threonine <=> Glycine + Acetaldehyde (R00751, EC 4.1.2.48). Catalysed by threonine aldolase: KNJ79_13365.
* L-Threonine <=> 2-Oxobutanoate. L-Threonine <=> 2-Oxobutanoate + Ammonia (R00996, EC 4.3.1.19). Catalysed by threonine dehydratase: KNJ79_11900, KNJ79_12825.
* Links Echinenone and 3'-Hydroxyechinenone. Echinenone + 2 Reduced ferredoxin + H+ + Oxygen <=> 3'-Hydroxyechinenone + 2 Oxidized ferredoxin + H2O (R07561, EC 1.14.15.24). Catalysed by beta-carotene 3-hydroxylase: KNJ79_16995.
* Links 3'-Hydroxyechinenone and Adonixanthin. 3'-Hydroxyechinenone + 2 Reduced ferredoxin + H+ + Oxygen <=> Adonixanthin + 2 Oxidized ferredoxin + H2O (R07569, EC 1.14.15.24). Catalysed by beta-carotene 3-hydroxylase: KNJ79_16995.
* Echinenone <=> 3-Hydroxyechinenone. Echinenone + 2 Reduced ferredoxin + H+ + Oxygen <=> 3-Hydroxyechinenone + 2 Oxidized ferredoxin + H2O (R07562, EC 1.14.15.24). Catalysed by beta-carotene 3-hydroxylase: KNJ79_16995.
* 3-Hydroxyechinenone <=> Adonixanthin. 3-Hydroxyechinenone + 2 Reduced ferredoxin + H+ + Oxygen <=> Adonixanthin + 2 Oxidized ferredoxin + H2O (R07570, EC 1.14.15.24). Catalysed by beta-carotene 3-hydroxylase: KNJ79_16995.
* Penicillin <=> Penicilloic acid. Penicillin + H2O <=> Penicilloic acid (R06363, EC 3.5.2.6). Catalysed by beta-lactamase class A: KNJ79_03675, bla (KNJ79_07340).
* Fe-coproporphyrin III <=> Coproporphyrin III. Fe-coproporphyrin III + 2 H+ <=> Coproporphyrin III + Fe2+ (R11329, EC 4.99.1.9). Catalysed by protoporphyrin/coproporphyrin ferrochelatase: hemH.
* Aminofructose 6-phosphate <=> Iminoerythrose 4-phosphate. Aminofructose 6-phosphate + D-Ribose 5-phosphate <=> Iminoerythrose 4-phosphate + Sedoheptulose 7-phosphate (R06590, EC 2.2.1.1). Catalysed by transketolase: tkt.
* AMP <=> ADP. ATP + AMP <=> 2 ADP (R00127, EC 2.7.4.3). Catalysed by adenylate kinase: KNJ79_21680.
* IMP <=> 1-(5'-Phosphoribosyl)-5-formamido-4-imidazolecarboxamide. IMP + H2O <=> 1-(5'-Phosphoribosyl)-5-formamido-4-imidazolecarboxamide (R01127, EC 3.5.4.10). Catalysed by phosphoribosylaminoimidazolecarboxamide formyltransferase / IMP cyclohydrolase: purH (KNJ79_02820).
* IMP <=> Xanthosine 5'-phosphate. IMP + NAD+ + H2O <=> Xanthosine 5'-phosphate + NADH + H+ (R01130, EC 1.1.1.205). Catalysed by IMP dehydrogenase: guaB (KNJ79_06835).
* Xanthosine 5'-phosphate <=> Xanthosine. Xanthosine 5'-phosphate + H2O <=> Xanthosine + Orthophosphate (R02719, EC 3.1.3.5). Catalysed by 5'/3'-nucleotidase: surE (KNJ79_04660).
* L-Asparagine <=> L-Aspartate. L-Asparagine + H2O <=> L-Aspartate + Ammonia (R00485, EC 3.5.1.1). Catalysed by L-asparaginase: KNJ79_08330.
* Sulfate <=> Adenylyl sulfate. ATP + Sulfate <=> Diphosphate + Adenylyl sulfate (R00529, EC 2.7.7.4). Catalysed by bifunctional enzyme CysN/CysC: cysN (KNJ79_10030); sulfate adenylyltransferase subunit 2: cysD (KNJ79_10025).
* L-Asparagine <=> L-Aspartate. ATP + L-Aspartate + L-Glutamine + H2O <=> AMP + Diphosphate + L-Asparagine + L-Glutamate (R00578, EC 6.3.5.4). Catalysed by asparagine synthase (glutamine-hydrolysing): KNJ79_00070, KNJ79_14025, KNJ79_21005.
* Ethanol <=> Acetaldehyde. Ethanol + NAD+ <=> Acetaldehyde + NADH + H+ (R00754, EC 1.1.1.1). Catalysed by S-(hydroxymethyl)glutathione dehydrogenase / alcohol dehydrogenase: KNJ79_01370, KNJ79_12730.
* 5-Phosphoribosylamine <=> 5-Phospho-alpha-D-ribose 1-diphosphate. 5-Phosphoribosylamine + Diphosphate + L-Glutamate <=> L-Glutamine + 5-Phospho-alpha-D-ribose 1-diphosphate + H2O (R01072, EC 2.4.2.14). Catalysed by amidophosphoribosyltransferase: KNJ79_09945.
* L-Leucine <=> 4-Methyl-2-oxopentanoate. L-Leucine + H2O + NAD+ <=> 4-Methyl-2-oxopentanoate + Ammonia + NADH + H+ (R01088, EC 1.4.1.9). Catalysed by leucine dehydrogenase: KNJ79_12305, KNJ79_16800.
* L-Leucine <=> 4-Methyl-2-oxopentanoate. L-Leucine + 2-Oxoglutarate <=> 4-Methyl-2-oxopentanoate + L-Glutamate (R01090, EC 2.6.1.42). Catalysed by branched-chain amino acid aminotransferase: KNJ79_04070.
* Butanoyl-CoA <=> Crotonoyl-CoA. Butanoyl-CoA + FAD <=> FADH2 + Crotonoyl-CoA (R01175, EC 1.3.8.7). Catalysed by acyl-CoA dehydrogenase: KNJ79_01345, KNJ79_01365, KNJ79_03720, KNJ79_04285, KNJ79_09850, KNJ79_09855, KNJ79_11845, KNJ79_17440.
* alpha-D-Glucose <=> beta-D-Glucose (R01602, EC 5.1.3.3). Catalysed by aldose 1-epimerase: KNJ79_17410.
* beta-D-Glucose <=> beta-D-Glucose 6-phosphate. ATP + beta-D-Glucose <=> ADP + beta-D-Glucose 6-phosphate (R01600, EC 2.7.1.2). Catalysed by glucokinase: glk, KNJ79_22035.
* Apo-[acyl-carrier protein] <=> Acyl-carrier protein. CoA + Apo-[acyl-carrier protein] <=> Adenosine 3',5'-bisphosphate + Acyl-carrier protein (R01625, EC 2.7.8.7). Catalysed by holo-[acyl-carrier protein] synthase: acpS (KNJ79_08385).
* alpha-D-Glucose <=> alpha-D-Glucose 6-phosphate. ATP + alpha-D-Glucose <=> ADP + alpha-D-Glucose 6-phosphate (R01786, EC 2.7.1.2). Catalysed by glucokinase: glk, KNJ79_22035.
* N-Acetylornithine <=> N-Acetyl-L-glutamate 5-semialdehyde. N-Acetylornithine + 2-Oxoglutarate <=> N-Acetyl-L-glutamate 5-semialdehyde + L-Glutamate (R02283, EC 2.6.1.11). Catalysed by acetylornithine/N-succinyldiaminopimelate aminotransferase: KNJ79_10290.
* Prunasin <=> Mandelonitrile. Prunasin + H2O <=> Mandelonitrile + D-Glucose (R02558, EC 3.2.1.21). Catalysed by beta-glucosidase: KNJ79_04100, bglX, KNJ79_07020, KNJ79_12120, KNJ79_12230; beta-glucosidase: KNJ79_06800.
* Prunasin <=> Amygdalin. Prunasin + D-Glucose <=> Amygdalin + H2O (R02985, EC 3.2.1.21). Catalysed by beta-glucosidase: KNJ79_04100, bglX, KNJ79_07020, KNJ79_12120, KNJ79_12230; beta-glucosidase: KNJ79_06800.
* (S)-3-Hydroxybutanoyl-CoA <=> Crotonoyl-CoA. (S)-3-Hydroxybutanoyl-CoA <=> Crotonoyl-CoA + H2O (R03026, EC 4.2.1.17). Catalysed by enoyl-CoA hydratase: KNJ79_01410.
* (S)-2-Methylbutanoyl-CoA <=> 2-Methylbut-2-enoyl-CoA. (S)-2-Methylbutanoyl-CoA + Acceptor <=> 2-Methylbut-2-enoyl-CoA + Reduced acceptor (R03172, EC 1.3.8.7). Catalysed by acyl-CoA dehydrogenase: KNJ79_01345, KNJ79_01365, KNJ79_03720, KNJ79_04285, KNJ79_09850, KNJ79_09855, KNJ79_11845, KNJ79_17440.
* Links (S)-2-Methylbutanoyl-CoA and CoA. (S)-2-Methylbutanoyl-CoA + Enzyme N6-(dihydrolipoyl)lysine <=> CoA + [Dihydrolipoyllysine-residue (2-methylpropanoyl)transferase] S-(2-methylbutanoyl)dihydrolipoyllysine (R03174, EC 2.3.1.168). Catalysed by 2-oxoisovalerate dehydrogenase E2 component (dihydrolipoyl transacylase): KNJ79_11305.
* 5-Phosphoribosylamine <=> 5'-Phosphoribosylglycinamide. ATP + 5-Phosphoribosylamine + Glycine <=> ADP + Orthophosphate + 5'-Phosphoribosylglycinamide (R04144, EC 6.3.4.13). Catalysed by phosphoribosylamine---glycine ligase: purD (KNJ79_03025).
* 5'-Phosphoribosylglycinamide <=> 5'-Phosphoribosyl-N-formylglycinamide. 10-Formyltetrahydrofolate + 5'-Phosphoribosylglycinamide <=> Tetrahydrofolate + 5'-Phosphoribosyl-N-formylglycinamide (R04325, EC 2.1.2.2). Catalysed by phosphoribosylglycinamide formyltransferase 1: KNJ79_10785.
* 5'-Phosphoribosyl-N-formylglycinamide <=> 2-(Formamido)-N1-(5'-phosphoribosyl)acetamidine. ATP + 5'-Phosphoribosyl-N-formylglycinamide + L-Glutamine + H2O <=> ADP + Orthophosphate + 2-(Formamido)-N1-(5'-phosphoribosyl)acetamidine + L-Glutamate (R04463, EC 6.3.5.3). Catalysed by phosphoribosylformylglycinamidine synthase subunit PurS: purS (KNJ79_16020); phosphoribosylformylglycinamidine synthase subunit PurQ / glutaminase: purQ; phosphoribosylformylglycinamidine synthase subunit PurL: purL (KNJ79_16405).
* 2-(Formamido)-N1-(5'-phosphoribosyl)acetamidine <=> Aminoimidazole ribotide. ATP + 2-(Formamido)-N1-(5'-phosphoribosyl)acetamidine <=> ADP + Orthophosphate + Aminoimidazole ribotide (R04208, EC 6.3.3.1). Catalysed by phosphoribosylformylglycinamidine cyclo-ligase: purM (KNJ79_10790).
* Aminoimidazole ribotide <=> 5-Carboxyamino-1-(5-phospho-D-ribosyl)imidazole. ATP + Aminoimidazole ribotide + HCO3- <=> ADP + Orthophosphate + 5-Carboxyamino-1-(5-phospho-D-ribosyl)imidazole (R07404, EC 6.3.4.18). Catalysed by 5-(carboxyamino)imidazole ribonucleotide synthase: KNJ79_20510.
* 5-Carboxyamino-1-(5-phospho-D-ribosyl)imidazole <=> 1-(5-Phospho-D-ribosyl)-5-amino-4-imidazolecarboxylate (R07405, EC 5.4.99.18). Catalysed by 5-(carboxyamino)imidazole ribonucleotide mutase: purE (KNJ79_20515).
* 1-(5-Phospho-D-ribosyl)-5-amino-4-imidazolecarboxylate <=> 1-(5'-Phosphoribosyl)-5-amino-4-(N-succinocarboxamide)-imidazole. ATP + 1-(5-Phospho-D-ribosyl)-5-amino-4-imidazolecarboxylate + L-Aspartate <=> ADP + Orthophosphate + 1-(5'-Phosphoribosyl)-5-amino-4-(N-succinocarboxamide)-imidazole (R04591, EC 6.3.2.6). Catalysed by phosphoribosylaminoimidazole-succinocarboxamide synthase: KNJ79_16075.
* 1-(5'-Phosphoribosyl)-5-amino-4-(N-succinocarboxamide)-imidazole <=> 1-(5'-Phosphoribosyl)-5-amino-4-imidazolecarboxamide. 1-(5'-Phosphoribosyl)-5-amino-4-(N-succinocarboxamide)-imidazole <=> Fumarate + 1-(5'-Phosphoribosyl)-5-amino-4-imidazolecarboxamide (R04559, EC 4.3.2.2). Catalysed by adenylosuccinate lyase: KNJ79_10465.
* 1-(5'-Phosphoribosyl)-5-amino-4-imidazolecarboxamide <=> 1-(5'-Phosphoribosyl)-5-formamido-4-imidazolecarboxamide. 10-Formyltetrahydrofolate + 1-(5'-Phosphoribosyl)-5-amino-4-imidazolecarboxamide <=> Tetrahydrofolate + 1-(5'-Phosphoribosyl)-5-formamido-4-imidazolecarboxamide (R04560, EC 2.1.2.3). Catalysed by phosphoribosylaminoimidazolecarboxamide formyltransferase / IMP cyclohydrolase: purH.
* 5'-Phosphoribosylglycinamide <=> 5'-Phosphoribosyl-N-formylglycinamide. Formate + ATP + 5'-Phosphoribosylglycinamide <=> ADP + Orthophosphate + 5'-Phosphoribosyl-N-formylglycinamide (R06974, EC 6.3.1.21). Catalysed by phosphoribosylglycinamide formyltransferase 2: purT (KNJ79_13225).
* (2S,3S)-3-Hydroxy-2-methylbutanoyl-CoA <=> 2-Methylbut-2-enoyl-CoA. (2S,3S)-3-Hydroxy-2-methylbutanoyl-CoA <=> 2-Methylbut-2-enoyl-CoA + H2O (R04204, EC 4.2.1.17). Catalysed by enoyl-CoA hydratase: KNJ79_01410.
* 2-Octaprenyl-6-methoxy-1,4-benzoquinone <=> 2-Octaprenyl-3-methyl-6-methoxy-1,4-benzoquinone. 2-Octaprenyl-6-methoxy-1,4-benzoquinone + S-Adenosyl-L-methionine <=> 2-Octaprenyl-3-methyl-6-methoxy-1,4-benzoquinone + S-Adenosyl-L-homocysteine (R04990). Catalysed by demethylmenaquinone methyltransferase / 2-methoxy-6-polyprenyl-1,4-benzoquinol methylase: KNJ79_18615.
* 2-Octaprenyl-3-methyl-5-hydroxy-6-methoxy-1,4-benzoquinone <=> Ubiquinone-8. 2-Octaprenyl-3-methyl-5-hydroxy-6-methoxy-1,4-benzoquinone + S-Adenosyl-L-methionine <=> Ubiquinone-8 + S-Adenosyl-L-homocysteine (R05614, EC 2.1.1.64). Catalysed by 2-polyprenyl-6-hydroxyphenyl methylase / 3-demethylubiquinone-9 3-methyltransferase: ubiG.
* UDP-glucose <=> D-Glucose 1-phosphate. UTP + D-Glucose 1-phosphate <=> Diphosphate + UDP-glucose (R00289, EC 2.7.7.9). Catalysed by UTP--glucose-1-phosphate uridylyltransferase: galU (KNJ79_15070), galU (KNJ79_16730).
* D-Fructose <=> D-Fructose 6-phosphate. ATP + D-Fructose <=> ADP + D-Fructose 6-phosphate (R00760, EC 2.7.1.4). Catalysed by fructokinase: KNJ79_01875.
* Sucrose <=> D-Fructose. Sucrose + H2O <=> D-Fructose + D-Glucose (R00801, EC 3.2.1.20). Catalysed by alpha-glucosidase: KNJ79_01920, KNJ79_01925, KNJ79_12105.
* UDP-glucose <=> alpha,alpha'-Trehalose 6-phosphate. UDP-glucose + alpha-D-Glucose 6-phosphate <=> UDP + alpha,alpha'-Trehalose 6-phosphate (R02737, EC 2.4.1.15). Catalysed by trehalose 6-phosphate synthase: KNJ79_08280.
* alpha,alpha'-Trehalose 6-phosphate <=> alpha,alpha-Trehalose. alpha,alpha'-Trehalose 6-phosphate + H2O <=> alpha,alpha-Trehalose + Orthophosphate (R02778, EC 3.1.3.12). Catalysed by trehalose 6-phosphate phosphatase: otsB (KNJ79_08290).
* (S)-3-Methyl-2-oxopentanoic acid + Enzyme N6-(lipoyl)lysine <=> [Dihydrolipoyllysine-residue (2-methylpropanoyl)transferase] S-(2-methylbutanoyl)dihydrolipoyllysine + CO2 (R04225, EC 1.2.4.4). Catalysed by 2-oxoisovalerate dehydrogenase E1 component subunit alpha: KNJ79_11315; 2-oxoisovalerate dehydrogenase E1 component subunit beta: KNJ79_11310; 2-oxoisovalerate dehydrogenase E1 component: KNJ79_01810.
* Prephytoene diphosphate <=> all-trans-Phytoene + Diphosphate (R07270, EC 2.5.1.32). Catalysed by 15-cis-phytoene synthase: KNJ79_03015.
* Enzyme N6-(dihydrolipoyl)lysine + NAD+ <=> Enzyme N6-(lipoyl)lysine + NADH + H+ (R07618, EC 1.8.1.4). Catalysed by dihydrolipoyl dehydrogenase: lpdA.

Other genes on the map:
* ppdK (KNJ79_08110): pyruvate, phosphate dikinase [K01006; EC 2.7.9.1]
* plsX (KNJ79_11935): phosphate acyltransferase PlsX [K03621; EC 2.3.1.274]
* aguB (KNJ79_11815): N-carbamoylputrescine amidase [K12251; EC 3.5.1.53]

Modules complete in this genome:
* Valine/isoleucine biosynthesis, pyruvate => valine / 2-oxobutanoate => isoleucine (M00019)
* Cysteine biosynthesis, serine => cysteine (M00021)
* Shikimate pathway, phosphoenolpyruvate + erythrose-4P => chorismate (M00022)
* Tryptophan biosynthesis, chorismate => tryptophan (M00023)
* Histidine biosynthesis, PRPP => histidine (M00026)
* Glyoxylate cycle (M00012)
* Threonine biosynthesis, aspartate => homoserine => threonine (M00018)
* Lycopene biosynthesis, geranylgeranyl-PP => lycopene (M00097)
* Leucine biosynthesis, 2-oxoisovalerate => 2-oxoisocaproate (M00432)
* Zeaxanthin biosynthesis, lycopene => beta-carotene => zeaxanthin (M01045)
